1431450.3 (emmamglass/Bacterial_Pathogens_GENRE_Database): Drug metabolism - cytochrome P450
Organism: Helicobacter pylori PMSS1
3 reactions and 3 genes.
The model file names no subsystems; reactions are grouped by the subsystem or pathway that their identifiers have in BiGG, VMH, KEGG or MetaCyc, so a group may be only a fragment of its pathway.
Gene identifiers with a prefix, such as xyl:ET495_11770, appear to be sequence matches in KEGG and can belong to other species.

reaction | equation | compartment | EC | gene rule | PMID
rxn11834_c: 2-phenyl-1,3-propanediol monocarbamate:NAD+ oxidoreductase | 2-Phenyl-1,3-propanediol monocarbamate + NAD ⇌ 3-Carbamoyl-2-phenylpropionaldehyde + NADH + H+ | cytosol | 1.1.1.1 | xyl:ET495_11770 or bsm:BSM4216_0410 or hya:HY04AAS1_1631 | -
rxn11838_c: 4-hydroxy-5-phenyltetrahydro-1,3-oxazin-2-one:NAD+ oxidoreductase | 4-Hydroxy-5-phenyltetrahydro-1,3-oxazin-2-one + NAD → 5-Phenyl-1,3-oxazinane-2,4-dione + NADH + H+ | cytosol | 1.1.1.1 | xyl:ET495_11770 or bsm:BSM4216_0410 or hya:HY04AAS1_1631 | -
rxn11809_c: alcophosphamide:NAD+ oxidoreductase | Aldophosphamide + NADH + H+ ⇌ Alcophosphamide + NAD | cytosol | 1.1.1.1 | xyl:ET495_11770 or bsm:BSM4216_0410 or hya:HY04AAS1_1631 | -

Genes: xyl:ET495_11770, bsm:BSM4216_0410, hya:HY04AAS1_1631